sbml3_hinfluenzae (lalalalil/Tutored-project): Pentose phosphate pathway
Organism: an organism or community that the file does not name
4 reactions.
The model file names no subsystems; reactions are grouped by the subsystem or pathway that their identifiers have in BiGG, VMH, KEGG or MetaCyc, so a group may be only a fragment of its pathway.

- D6PGL => D6PGC in the cytoplasm. 6-phosphogluconolactonase (EC 3.1.1.31), no gene assigned.
- D6PGC + NADP => CO2 + NADPH + RL5P in the cytoplasm. Phosphogluconate dehydrogenase (EC 1.1.1.351, 1.1.1.44), no gene assigned.
- RL5P <=> X5P in the cytoplasm. Ribulose 5-phosphate 3-epimerase (EC 5.1.3.1), no gene assigned.
- 2KD6PG => PYR + T3P1 in the cytoplasm. 2-dehydro-3-deoxy-phosphogluconate aldolase (EC 4.1.2.14, 4.1.2.55), no gene assigned.